Reactions with no subsystem in Actinobacillus pleuropneumoniae serovar 1 str 4074
Subsystem of AGORA2 Actinobacillus pleuropneumoniae serovar 1 str 4074, a genome-scale metabolic model of Actinobacillus pleuropneumoniae serovar 1 str 4074, version 2.01. It holds 26 reactions and 10 genes.

- ADP [cytosol] + 4 proton [periplasm] + hydrogenphosphate [cytosol] → ATP [cytosol] + Water [cytosol] + 3 proton [cytosol]. ATP synthase (four protons for one ATP), periplasmatic, no gene assigned.
- 2 proton [cytosol] + 0.5 O2 [cytosol] + Ubiquinol-8 [cytosol] → Water [cytosol] + 2 proton [periplasm] + Ubiquinone-8 [cytosol]. cytochrome oxidase bd (ubiquinol-8: 2 protons), periplasmatic, no gene assigned.
- Formate [cytosol] + 3 proton [cytosol] + Ubiquinone-8 [cytosol] → Carbon dioxide [cytosol] + 2 proton [periplasm] + Ubiquinol-8 [cytosol]. formate dehydrogenase (quinone-8: 2 protons), periplasmatic, no gene assigned.
- 2 Fe2+ + proton + Nicotinamide adenine dinucleotide ⇌ 2 Fe3+ + Nicotinamide adenine dinucleotide - reduced in the cytosol. Fe2 NAD oxidoreductase, encoded by APPSER1_RS07945.
- 0.0030965 10-Formyltetrahydrofolate + 0.0030965 2-Demethylmenaquinone 8 + 0.0030965 5-Methyltetrahydrofolate + 0.0030965 acyl carrier protein + 0.025011 Peptidoglycan polymer (n subunits) + 0.0030965 Adenosylcobalamin + 0.42793 L-alanine + 0.0030965 S-Adenosyl-L-methionine + 0.2467 L-arginine + 0.20083 L-asparagine + 0.20083 L-aspartate + 40.1102 ATP + 0.0030965 calcium(2+) + 0.0030965 Chloride + 0.010648 cardiolipin (tetraoctadecanoyl, n-C18:0) + 0.010648 cardiolipin (14-methyl-hexadecanoyl, anteiso-C17) + 0.010648 cardiolipin (15-methyl-hexadecanoyl, iso-C17) + 0.0030965 Coenzyme A + 0.0030965 Co2+ + 0.025011 core oligosaccharide lipid A + 0.084104 CTP + 0.0030965 Cu2+ + 0.076147 L-cysteine + 0.018842 dATP + 0.013202 dCTP + 0.013202 dGTP + DNA replication + 0.02504 dTDP-L-rhamnose + 0.018842 dTTP + 0.0030965 Flavin adenine dinucleotide oxidized + 0.0030965 Fe2+ + 0.0030965 Fe3+ + 0.21909 L-glutamine + 0.21909 L-glutamate + 0.50987 Glycine + 0.0030965 Reduced glutathione + 0.13541 GTP + 35.5403 Water + 0.079264 L-histidine + 0.2418 L-isoleucine + 0.0030965 potassium + 0.02504 KDO(2)-lipid IV(A) with laurate + 0.37539 L-leucine + 0.28544 L-lysine + 0.1278 L-methionine + 0.0030965 magnesium + 0.0030965 Mn2+ + 0.0030965 Menaquinone 8 + 0.0030965 Nicotinamide adenine dinucleotide + 0.0030965 Nicotinamide adenine dinucleotide phosphate + 0.010648 phosphatidylethanolamine (dioctadecanoyl, n-C18:0) + 0.010648 Phosphatidylethanolamine (14-methyl-hexadecanoyl, anteiso-C17) + 0.010648 Phosphatidylethanolamine (15-methyl-hexadecanoyl, iso-C17) + 0.010648 Phosphatidylglycerol (dioctadecanoyl, n-C18:0) + 0.010648 Phosphatidylglycerol (14-methyl-hexadecanoyl, anteiso-C17) + 0.010648 Phosphatidylglycerol (15-methyl-hexadecanoyl, iso-C17) + 0.15452 L-phenylalanine + 0.0030965 Protoheme + 0.18435 L-proline + Protein biosynthesis + 0.0030965 Putrescine + 0.0030965 Pyridoxal 5-phosphate + 0.0030965 Ubiquinone-8 + 0.0030965 Riboflavin + RNA transcription + 0.17946 L-serine + 0.0030965 Siroheme + 0.0030965 sulfate + 0.0030965 Spermidine + 0.0030965 5,6,7,8-Tetrahydrofolate + 0.0030965 Thiamine diphosphate + 0.21107 L-threonine + 0.047202 L-tryptophan + 0.12068 L-tyrosine + 0.025011 Undecaprenyl diphosphate + 0.090832 UTP + 0.35223 L-valine + 0.0030965 Zinc → 0.025011 Peptidoglycan polymer (n-1 subunits) + 40 ADP + 0.0030965 apoprotein + Produced biomass + 0.0030965 Cobinamide + 0.0030965 5,6-Dimethylbenzimidazole + 40 proton + 39.9969 hydrogenphosphate + 0.48461 Diphosphate in the cytosol. bio1, no gene assigned.
- proton + Nicotinamide adenine dinucleotide - reduced + Riboflavin → Nicotinamide adenine dinucleotide + Reduced riboflavin in the cytosol. flavin reductase (NAD) (EC 1.5.1.36, 1.5.1.41), encoded by APPSER1_RS04710.
- Hydrogen [cytosol] + 2 proton [cytosol] + Ubiquinone-8 [cytosol] → 2 proton [periplasm] + Ubiquinol-8 [cytosol]. hydrogenase (ubiquinone-8: 2 protons), periplasmatic, no gene assigned.
- proton + Nicotinamide adenine dinucleotide - reduced + Ubiquinone-8 → Nicotinamide adenine dinucleotide + Ubiquinol-8 in the cytosol. NADH dehydrogenase (ubiquinone-8 ) (EC 1.6.5.3), encoded by DRF63_RS06895 [WP_005598292.1] or APPSER1_RS06810.
- Nitrate [periplasm] + Ubiquinol-8 [cytosol] → Water [periplasm] + Nitrite [periplasm] + Ubiquinone-8 [cytosol]. Respiratory nitrate reductase, periplasmic (Ubiquinol), periplasmatic, no gene assigned.
- 2 proton [periplasm] + 3 Menaquinol 8 [cytosol] + Nitrite [periplasm] → 2 Water [periplasm] + 3 Menaquinone 8 [cytosol] + Ammonium [periplasm]. Ammonia-forming cytochrome c nitrite reductase, periplasmic (Menaquinol), periplasmatic, no gene assigned.
- Hydrogen [cytosol] + 2 proton [cytosol] + Menaquinone 8 [cytosol] → 2 proton [periplasm] + Menaquinol 8 [cytosol]. Hydrogenase (menaquinone8: 2 protons), periplasmatic, no gene assigned.
- 2 proton [cytosol] + Menaquinol 8 [cytosol] + 0.5 O2 [cytosol] → Water [cytosol] + 2 proton [periplasm] + Menaquinone 8 [cytosol]. cytochrome oxidase bd (menaquinol-8: 2 protons), periplasmatic, no gene assigned.
- proton + Menaquinone 8 + Nicotinamide adenine dinucleotide - reduced → Menaquinol 8 + Nicotinamide adenine dinucleotide in the cytosol. NADH dehydrogenase (menaquinone-8 & 0 protons) (EC 1.6.5.3), encoded by DRF63_RS06895 [WP_005598292.1] or APPSER1_RS06810.
- Dimethyl sulfoxide + Menaquinol 8 → Dimethyl sulfide + Water + Menaquinone 8 in the cytosol. Dimethyl sulfoxide reductase (Menaquinol 8) (EC 1.8.5.3), encoded by APPSER1_RS08900 and APPSER1_RS08895 and APPSER1_RS08905.
- Dimethyl sulfoxide [periplasm] + Menaquinol 8 [cytosol] → Dimethyl sulfide [periplasm] + Water [periplasm] + Menaquinone 8 [cytosol]. Dimethyl sulfoxide reductase (Menaquinol), periplasmatic, no gene assigned.
- Menaquinol 8 [cytosol] + Nitrate [periplasm] → Water [periplasm] + Menaquinone 8 [cytosol] + Nitrite [periplasm]. Respiratory nitrate reductase, periplasmic (Menaquinol), periplasmatic, no gene assigned.
- 2 proton [periplasm] + Nitrite [periplasm] + 3 Ubiquinol-8 [cytosol] → 2 Water [periplasm] + Ammonium [periplasm] + 3 Ubiquinone-8 [cytosol]. Ammonia-forming cytochrome c nitrite reductase, periplasmic (Ubiquinol), periplasmatic, no gene assigned.
- proton + Menaquinol 8 + Trimethylamine N-oxide → Water + Menaquinone 8 + trimethylamine in the cytosol. Trimethylamine N-oxide reductase (menaquinol 8) (EC 1.6.6.9), encoded by APPSER1_RS08895 and APPSER1_RS08905 and APPSER1_RS08900.
- proton [periplasm] + Menaquinol 8 [cytosol] + Trimethylamine N-oxide [periplasm] → Water [periplasm] + Menaquinone 8 [cytosol] + trimethylamine [periplasm]. Trimethylamine N-oxide reductase menaquinol 8 (extracellular) irreversible, periplasmatic, no gene assigned.
- 2-Demethylmenaquinol 8 [cytosol] + proton [periplasm] + Trimethylamine N-oxide [periplasm] ⇌ 2-Demethylmenaquinone 8 [cytosol] + Water [periplasm] + trimethylamine [periplasm]. Trimethylamine N-oxide reductase demethylmenaquinol 8 (extracellular), periplasmatic, no gene assigned.
- 2-Demethylmenaquinone 8 + Hydrogen → 2-Demethylmenaquinol 8 in the cytosol. Hydrogenase (Demethylmenaquinone-8: 2 protons) (EC 1.12.99.6), encoded by APPSER1_RS07140 and APPSER1_RS07155.
- 2-Demethylmenaquinol 8 + Dimethyl sulfoxide → 2-Demethylmenaquinone 8 + Dimethyl sulfide + Water in the cytosol. Dimethyl sulfoxide reductase (Demethylmenaquinol 8) (EC 1.8.5.3), encoded by APPSER1_RS08905 and APPSER1_RS08895 and APPSER1_RS08900.
- 2-Demethylmenaquinone 8 + proton + Nicotinamide adenine dinucleotide - reduced → 2-Demethylmenaquinol 8 + Nicotinamide adenine dinucleotide in the cytosol. NADH dehydrogenase (demethylmenaquinone-8 & 0 protons) (EC 1.6.5.3), encoded by APPSER1_RS06810 or DRF63_RS06895 [WP_005598292.1].
- 2-Demethylmenaquinol 8 [cytosol] + Dimethyl sulfoxide [periplasm] → 2-Demethylmenaquinone 8 [cytosol] + Dimethyl sulfide [periplasm] + Water [periplasm]. Dimethyl sulfoxide reductase (2-demethylmenaquinone), periplasmatic, no gene assigned.
- 2-Demethylmenaquinol 8 + proton + Trimethylamine N-oxide → 2-Demethylmenaquinone 8 + Water + trimethylamine in the cytosol. Trimethylamine N-oxide reductase (demethylmenaquinol 8) (EC 1.6.6.9), encoded by APPSER1_RS08900 and APPSER1_RS08905 and APPSER1_RS08895.
- 6 Ferricytochrome c + 2 Water + Ammonium ⇌ 6 Ferrocytochrome C + 8 proton + Nitrite in the cytosol. Cytochrome c nitrite reductase (EC 1.7.2.2), encoded by APPSER1_RS00570.

Genes: APPSER1_RS08900, APPSER1_RS08895, APPSER1_RS08905, APPSER1_RS07945, APPSER1_RS04710, APPSER1_RS07140, APPSER1_RS07155, DRF63_RS06895, APPSER1_RS06810, APPSER1_RS00570